One subsystem of NT5014 (franciscozorrilla/melanie_screen_GEMs), a genome-scale metabolic model of an organism or community that the file does not name: 120 reactions and 10 genes.
The model file names no subsystems; reactions are grouped by the subsystem or pathway that their identifiers have in BiGG, VMH, KEGG or MetaCyc, so a group may be only a fragment of its pathway.

1. Acyl-(acyl carrier protein):phosphate acyltransferase (C12:0)
   Dodecanoyl-ACP (n-C12:0ACP) + H+ + Phosphate → Acyl carrier protein + Dodecanoly-phosphate (n-C12:0)  (cytosol)
   Genes: NZ_DS499580_1_21 or NZ_DS499581_1_92

2. Acylphosphatase (C12:0)
   Dodecanoly-phosphate (n-C12:0) + H2O → Dodecanoate (n-C12:0) + 2 H+ + Phosphate  (cytosol)

3. 2-acyl-glycerophospho-ethanolamine acyltransferase (n-C12:0)
   2-Acyl-sn-glycero-3-phosphoethanolamine (n-C12:0) + ATP + Dodecanoate (n-C12:0) → AMP + Phosphatidylethanolamine (didodecanoyl, n-C12:0) + Diphosphate  (cytosol)
   Genes: NZ_DS499580_1_319

4. 2-acyl-glycerophospho-glycerol acyltransferase (n-C12:0)
   2-Acyl-sn-glycero-3-phosphoglycerol (n-C12:0) + ATP + Dodecanoate (n-C12:0) → AMP + Phosphatidylglycerol (didodecanoyl, n-C12:0) + Diphosphate  (cytosol)
   Genes: NZ_DS499580_1_319

5. Acyl-(acyl carrier protein):phosphate acyltransferase (C14:0)
   H+ + Myristoyl-ACP (n-C14:0ACP) + Phosphate → Acyl carrier protein + Tetradecanoyl-phosphate (n-C14:0)  (cytosol)
   Genes: NZ_DS499580_1_21 or NZ_DS499581_1_92

6. Acyl-phosphate:glycerol-3-phosphate acyltransferase (C14:0)
   Glycerol 3-phosphate + Tetradecanoyl-phosphate (n-C14:0) → 1-tetradecanoyl-sn-glycerol 3-phosphate + H+ + Phosphate  (cytosol)

7. 1-tetradecanoyl-sn-glycerol 3-phosphate O-acyltransferase (n-C14:0), EC 2.3.1.51
   1-tetradecanoyl-sn-glycerol 3-phosphate + Myristoyl-ACP (n-C14:0ACP) → Acyl carrier protein + 1,2-ditetradecanoyl-sn-glycerol 3-phosphate  (cytosol)
   Genes: NZ_DS499579_1_193

8. CDP-diacylglycerol synthetase (n-C14:0), EC 2.7.7.41
   CTP + H+ + 1,2-ditetradecanoyl-sn-glycerol 3-phosphate → CDP-1,2-ditetradecanoylglycerol + Diphosphate  (cytosol)
   Genes: NZ_DS499579_1_404 or NZ_DS499581_1_115

9. Phosphatidylglycerol synthase (n-C14:0)
   CDP-1,2-ditetradecanoylglycerol + Glycerol 3-phosphate → CMP + H+ + Phosphatidylglycerophosphate (ditetradecanoyl, n-C14:0)  (cytosol)

10. Phosphatidylserine syntase (n-C14:0)
   CDP-1,2-ditetradecanoylglycerol + L-Serine → CMP + H+ + Phosphatidylserine (ditetradecanoyl, n-C14:0)  (cytosol)
   Genes: NZ_DS499581_1_169

11. Phosphatidylserine decarboxylase (n-C14:0)
   H+ + Phosphatidylserine (ditetradecanoyl, n-C14:0) → CO2 + Phosphatidylethanolamine (ditetradecanoyl, n-C14:0)  (cytosol)
   Genes: NZ_DS499581_1_114

12. Acyl-(acyl carrier protein):phosphate acyltransferase (C14:1)
   H+ + Phosphate + Cis-tetradec-7-enoyl-[acyl-carrier protein] (n-C14:1) → Acyl carrier protein + Tetradecanoyl-phosphate (n-C14:1)  (cytosol)
   Genes: NZ_DS499580_1_21 or NZ_DS499581_1_92

13. Acylphosphatase (C14:1)
   H2O + Tetradecanoyl-phosphate (n-C14:1) → 2 H+ + Phosphate + Tetradecenoate (n-C14:1)  (cytosol)

14. 2-acyl-glycerophospho-ethanolamine acyltransferase (n-C14:1)
   2-Acyl-sn-glycero-3-phosphoethanolamine (n-C14:1) + ATP + Tetradecenoate (n-C14:1) → AMP + Phosphatidylethanolamine (ditetradec-7-enoyl, n-C14:1) + Diphosphate  (cytosol)
   Genes: NZ_DS499580_1_319

15. 2-acyl-glycerophospho-glycerol acyltransferase (n-C14:1)
   2-Acyl-sn-glycero-3-phosphoglycerol (n-C14:1) + ATP + Tetradecenoate (n-C14:1) → AMP + Phosphatidylglycerol (ditetradec-7-enoyl, n-C14:1) + Diphosphate  (cytosol)
   Genes: NZ_DS499580_1_319

16. Acyl-(acyl carrier protein):phosphate acyltransferase (C16:0)
   H+ + Palmitoyl-ACP (n-C16:0ACP) + Phosphate → Acyl carrier protein + Hexadecanoyl-phosphate (n-C16:0)  (cytosol)
   Genes: NZ_DS499580_1_21 or NZ_DS499581_1_92

17. Acyl-phosphate:glycerol-3-phosphate acyltransferase (C16:0)
   Glycerol 3-phosphate + Hexadecanoyl-phosphate (n-C16:0) → 1-hexadecanoyl-sn-glycerol 3-phosphate + H+ + Phosphate  (cytosol)

18. 1-hexadecanoyl-sn-glycerol 3-phosphate O-acyltransferase (n-C16:0), EC 2.3.1.51
   1-hexadecanoyl-sn-glycerol 3-phosphate + Palmitoyl-ACP (n-C16:0ACP) → Acyl carrier protein + 1,2-dihexadecanoyl-sn-glycerol 3-phosphate  (cytosol)
   Genes: NZ_DS499579_1_193

19. CDP-diacylglycerol synthetase (n-C16:0), EC 2.7.7.41
   CTP + H+ + 1,2-dihexadecanoyl-sn-glycerol 3-phosphate → CDP-1,2-dihexadecanoylglycerol + Diphosphate  (cytosol)
   Genes: NZ_DS499579_1_404 or NZ_DS499581_1_115

20. Phosphatidylglycerol synthase (n-C16:0), EC 2.7.8.5
   CDP-1,2-dihexadecanoylglycerol + Glycerol 3-phosphate → CMP + H+ + Phosphatidylglycerophosphate (dihexadecanoyl, n-C16:0)  (cytosol)

21. Phosphatidylserine syntase (n-C16:0), EC 2.7.8.8
   CDP-1,2-dihexadecanoylglycerol + L-Serine → CMP + H+ + Phosphatidylserine (dihexadecanoyl, n-C16:0)  (cytosol)
   Genes: NZ_DS499581_1_169

22. Phosphatidylserine decarboxylase (n-C16:0), EC 4.1.1.65
   H+ + Phosphatidylserine (dihexadecanoyl, n-C16:0) → CO2 + Phosphatidylethanolamine (dihexadecanoyl, n-C16:0)  (cytosol)
   Genes: NZ_DS499581_1_114

23. Acyl-(acyl carrier protein):phosphate acyltransferase (C16:1)
   H+ + Cis-hexadec-9-enoyl-[acyl-carrier protein] (n-C16:1) + Phosphate → Acyl carrier protein + Hexadecanoyl-phosphate (n-C16:1)  (cytosol)
   Genes: NZ_DS499580_1_21 or NZ_DS499581_1_92

24. Acylphosphatase (C16:1)
   H2O + Hexadecanoyl-phosphate (n-C16:1) → 2 H+ + Hexadecenoate (n-C16:1) + Phosphate  (cytosol)

25. 2-acyl-glycerophospho-glycerol acyltransferase (n-C16:1)
   2-Acyl-sn-glycero-3-phosphoglycerol (n-C16:1) + ATP + Hexadecenoate (n-C16:1) → AMP + Phosphatidylglycerol (dihexadec-9-enoyl, n-C16:1) + Diphosphate  (cytosol)
   Genes: NZ_DS499580_1_319

26. Acyl-(acyl carrier protein):phosphate acyltransferase (C18:0)
   H+ + Octadecanoyl-ACP (n-C18:0ACP) + Phosphate → Acyl carrier protein + Octadecanoyl-phosphate (n-C18:0)  (cytosol)
   Genes: NZ_DS499580_1_21 or NZ_DS499581_1_92

27. Acyl-phosphate:glycerol-3-phosphate acyltransferase (C18:0)
   Glycerol 3-phosphate + Octadecanoyl-phosphate (n-C18:0) → 1-octadecanoyl-sn-glycerol 3-phosphate + H+ + Phosphate  (cytosol)

28. 1-octadecanoyl-sn-glycerol 3-phosphate O-acyltransferase (n-C18:0), EC 2.3.1.51
   1-octadecanoyl-sn-glycerol 3-phosphate + Octadecanoyl-ACP (n-C18:0ACP) → Acyl carrier protein + 1,2-dioctadecanoyl-sn-glycerol 3-phosphate  (cytosol)
   Genes: NZ_DS499579_1_193

29. CDP-diacylglycerol synthetase (n-C18:0), EC 2.7.7.41
   CTP + H+ + 1,2-dioctadecanoyl-sn-glycerol 3-phosphate → CDP-1,2-dioctadecanoylglycerol + Diphosphate  (cytosol)
   Genes: NZ_DS499579_1_404 or NZ_DS499581_1_115

30. Phosphatidylglycerol synthase (n-C18:0), EC 2.7.8.5
   CDP-1,2-dioctadecanoylglycerol + Glycerol 3-phosphate → CMP + H+ + Phosphatidylglycerophosphate (dioctadecanoyl, n-C18:0)  (cytosol)

31. Phosphatidylserine syntase (n-C18:0), EC 2.7.8.8
   CDP-1,2-dioctadecanoylglycerol + L-Serine → CMP + H+ + Phosphatidylserine (dioctadecanoyl, n-C18:0)  (cytosol)
   Genes: NZ_DS499581_1_169

32. Phosphatidylserine decarboxylase (n-C18:0), EC 4.1.1.65
   H+ + Phosphatidylserine (dioctadecanoyl, n-C18:0) → CO2 + Phosphatidylethanolamine (dioctadecanoyl, n-C18:0)  (cytosol)
   Genes: NZ_DS499581_1_114

33. Acyl-(acyl carrier protein):phosphate acyltransferase (C18:1)
   H+ + Cis-octadec-11-enoyl-[acyl-carrier protein] (n-C18:1) + Phosphate → Acyl carrier protein + Octadecanoyl-phosphate (n-C18:1)  (cytosol)
   Genes: NZ_DS499580_1_21 or NZ_DS499581_1_92

34. Acylphosphatase (C18:1)
   H2O + Octadecanoyl-phosphate (n-C18:1) → 2 H+ + Octadecenoate (n-C18:1) + Phosphate  (cytosol)

35. 2-acyl-glycerophospho-ethanolamine acyltransferase (n-C18:1)
   2-Acyl-sn-glycero-3-phosphoethanolamine (n-C18:1) + ATP + Octadecenoate (n-C18:1) → AMP + Phosphatidylethanolamine (dioctadec-11-enoyl, n-C18:1) + Diphosphate  (cytosol)
   Genes: NZ_DS499580_1_319

36. 2-acyl-glycerophospho-glycerol acyltransferase (n-C18:1)
   2-Acyl-sn-glycero-3-phosphoglycerol (n-C18:1) + ATP + Octadecenoate (n-C18:1) → AMP + Phosphatidylglycerol (dioctadec-11-enoyl, n-C18:1) + Diphosphate  (cytosol)
   Genes: NZ_DS499580_1_319

37. Diacylglycerol kinase (n-C14:0)
   1,2-Diacyl-sn-glycerol (ditetradecanoyl, n-C14:0) + ATP → ADP + H+ + 1,2-ditetradecanoyl-sn-glycerol 3-phosphate  (cytosol)

38. Diacylglycerol kinase (n-C16:0), EC 2.7.1.107
   1,2-Diacyl-sn-glycerol (dihexadecanoyl, n-C16:0) + ATP → ADP + H+ + 1,2-dihexadecanoyl-sn-glycerol 3-phosphate  (cytosol)

39. Diacylglycerol kinase (n-C16:1)
   1,2-Diacyl-sn-glycerol (dihexadec-9-enoyl, n-C16:1) + ATP → ADP + H+ + 1,2-dihexadec-9-enoyl-sn-glycerol 3-phosphate  (cytosol)

40. CDP-diacylglycerol synthetase (n-C16:1), EC 2.7.7.41
   CTP + H+ + 1,2-dihexadec-9-enoyl-sn-glycerol 3-phosphate → CDP-1,2-dihexadec-9-enoylglycerol + Diphosphate  (cytosol)
   Genes: NZ_DS499579_1_404 or NZ_DS499581_1_115

41. Phosphatidylglycerol synthase (n-C16:1), EC 2.7.8.5
   CDP-1,2-dihexadec-9-enoylglycerol + Glycerol 3-phosphate → CMP + H+ + Phosphatidylglycerophosphate (dihexadec-9-enoyl, n-C16:1)  (cytosol)

42. Phosphatidylserine syntase (n-C16:1), EC 2.7.8.8
   CDP-1,2-dihexadec-9-enoylglycerol + L-Serine → CMP + H+ + Phosphatidylserine (dihexadec-9-enoyl, n-C16:1)  (cytosol)
   Genes: NZ_DS499581_1_169

43. Phosphatidylserine decarboxylase (n-C16:1), EC 4.1.1.65
   H+ + Phosphatidylserine (dihexadec-9-enoyl, n-C16:1) → CO2 + Phosphatidylethanolamine (dihexadec-9enoyl, n-C16:1)  (cytosol)
   Genes: NZ_DS499581_1_114

44. Diacylglycerol kinase (n-C18:0)
   1,2-Diacyl-sn-glycerol (dioctadecanoyl, n-C18:0) + ATP → ADP + H+ + 1,2-dioctadecanoyl-sn-glycerol 3-phosphate  (cytosol)

45. Diacylglycerol kinase (n-C18:1)
   1,2-Diacyl-sn-glycerol (dioctadec-11-enoyl, n-C18:1) + ATP → ADP + H+ + 1,2-dioctadec-11-enoyl-sn-glycerol 3-phosphate  (cytosol)

46. CDP-diacylglycerol synthetase (n-C18:1), EC 2.7.7.41
   CTP + H+ + 1,2-dioctadec-11-enoyl-sn-glycerol 3-phosphate → CDP-1,2-dioctadec-11-enoylglycerol + Diphosphate  (cytosol)
   Genes: NZ_DS499579_1_404 or NZ_DS499581_1_115

47. Phosphatidylglycerol synthase (n-C18:1), EC 2.7.8.5
   CDP-1,2-dioctadec-11-enoylglycerol + Glycerol 3-phosphate → CMP + H+ + Phosphatidylglycerophosphate (dioctadec-11-enoyl, n-C18:1)  (cytosol)

48. Phosphatidylserine syntase (n-C18:1), EC 2.7.8.8
   CDP-1,2-dioctadec-11-enoylglycerol + L-Serine → CMP + H+ + Phosphatidylserine (dioctadec-11-enoyl, n-C18:1)  (cytosol)
   Genes: NZ_DS499581_1_169

49. Phosphatidylserine decarboxylase (n-C18:1), EC 4.1.1.65
   H+ + Phosphatidylserine (dioctadec-11-enoyl, n-C18:1) → CO2 + Phosphatidylethanolamine (dioctadec-11-enoyl, n-C18:1)  (cytosol)
   Genes: NZ_DS499581_1_114

50. Lysophospholipase L2 (2-acylglycerophosphoethanolamine, n-C14:0)
   2-Acyl-sn-glycero-3-phosphoethanolamine (n-C14:0) + H2O → Sn-Glycero-3-phosphoethanolamine + H+ + Tetradecanoate (n-C14:0)  (cytosol)

51. Glycerophosphodiester phosphodiesterase (Glycerophosphoethanolamine), EC 3.1.4.46
   Sn-Glycero-3-phosphoethanolamine + H2O → Ethanolamine + Glycerol 3-phosphate + H+  (cytosol)

52. Glycerol-3-phosphate acyltransferase (C12:0), EC 2.3.1.15
   Dodecanoyl-ACP (n-C12:0ACP) + Glycerol 3-phosphate → 1-dodecanoyl-sn-glycerol 3-phosphate + Acyl carrier protein  (cytosol)
   Genes: NZ_DS499580_1_21 or NZ_DS499581_1_92

53. 1-tetradecanoyl-sn-glycerol 3-phosphate O-acyltransferase (n-C12:0), EC 2.3.1.51
   1-dodecanoyl-sn-glycerol 3-phosphate + Dodecanoyl-ACP (n-C12:0ACP) → Acyl carrier protein + 1,2-didodecanoyl-sn-glycerol 3-phosphate  (cytosol)
   Genes: NZ_DS499579_1_193

54. CDP-diacylglycerol synthetase (n-C12:0), EC 2.7.7.41
   CTP + H+ + 1,2-didodecanoyl-sn-glycerol 3-phosphate → CDP-1,2-didodecanoylglycerol + Diphosphate  (cytosol)
   Genes: NZ_DS499579_1_404 or NZ_DS499581_1_115

55. Phosphatidylglycerol synthase (n-C12:0), EC 2.7.8.5
   CDP-1,2-didodecanoylglycerol + Glycerol 3-phosphate → CMP + H+ + Phosphatidylglycerophosphate (didodecanoyl, n-C12:0)  (cytosol)

56. Phosphatidylserine syntase (n-C12:0), EC 2.7.8.8
   CDP-1,2-didodecanoylglycerol + L-Serine → CMP + H+ + Phosphatidylserine (didodecanoyl, n-C12:0)  (cytosol)
   Genes: NZ_DS499581_1_169

57. Phosphatidylserine decarboxylase (n-C12:0), EC 4.1.1.65
   H+ + Phosphatidylserine (didodecanoyl, n-C12:0) → CO2 + Phosphatidylethanolamine (didodecanoyl, n-C12:0)  (cytosol)
   Genes: NZ_DS499581_1_114

58. Glycerol-3-phosphate acyltransferase (C14:0), EC 2.3.1.15
   Glycerol 3-phosphate + Myristoyl-ACP (n-C14:0ACP) → 1-tetradecanoyl-sn-glycerol 3-phosphate + Acyl carrier protein  (cytosol)
   Genes: NZ_DS499580_1_21 or NZ_DS499581_1_92

59. Glycerol-3-phosphate acyltransferase (C14:1), EC 2.3.1.15
   Glycerol 3-phosphate + Cis-tetradec-7-enoyl-[acyl-carrier protein] (n-C14:1) → 1-tetradec-7-enoyl-sn-glycerol 3-phosphate + Acyl carrier protein  (cytosol)
   Genes: NZ_DS499580_1_21

60. 1-tetradec-7-enoyl-sn-glycerol 3-phosphate O-acyltransferase (n-C14:1), EC 2.3.1.51
   1-tetradec-7-enoyl-sn-glycerol 3-phosphate + Cis-tetradec-7-enoyl-[acyl-carrier protein] (n-C14:1) → Acyl carrier protein + 1,2-ditetradec-7-enoyl-sn-glycerol 3-phosphate  (cytosol)
   Genes: NZ_DS499579_1_193

61. CDP-diacylglycerol synthetase (n-C14:1), EC 2.7.7.41
   CTP + H+ + 1,2-ditetradec-7-enoyl-sn-glycerol 3-phosphate → CDP-1,2-ditetradec-7-enoylglycerol + Diphosphate  (cytosol)
   Genes: NZ_DS499581_1_115

62. Phosphatidylglycerol synthase (n-C14:1)
   CDP-1,2-ditetradec-7-enoylglycerol + Glycerol 3-phosphate → CMP + H+ + Phosphatidylglycerophosphate (ditetradec-7-enoyl, n-C14:1)  (cytosol)

63. Phosphatidylserine syntase (n-C14:1)
   CDP-1,2-ditetradec-7-enoylglycerol + L-Serine → CMP + H+ + Phosphatidylserine (ditetradec-7-enoyl, n-C14:1)  (cytosol)
   Genes: NZ_DS499581_1_169

64. Phosphatidylserine decarboxylase (n-C14:1)
   H+ + Phosphatidylserine (ditetradec-7-enoyl, n-C14:1) → CO2 + Phosphatidylethanolamine (ditetradec-7-enoyl, n-C14:1)  (cytosol)
   Genes: NZ_DS499581_1_114

65. Glycerol-3-phosphate acyltransferase (C16:0), EC 2.3.1.15
   Glycerol 3-phosphate + Palmitoyl-ACP (n-C16:0ACP) → 1-hexadecanoyl-sn-glycerol 3-phosphate + Acyl carrier protein  (cytosol)
   Genes: NZ_DS499577_1_83 or NZ_DS499580_1_21 or NZ_DS499581_1_92

66. Glycerol-3-phosphate acyltransferase (C16:1), EC 2.3.1.15
   Glycerol 3-phosphate + Cis-hexadec-9-enoyl-[acyl-carrier protein] (n-C16:1) → 1-hexadec-9-enoyl-sn-glycerol 3-phosphate + Acyl carrier protein  (cytosol)
   Genes: NZ_DS499577_1_83 or NZ_DS499580_1_21 or NZ_DS499581_1_92

67. 1-hexadec-7-enoyl-sn-glycerol 3-phosphate O-acyltransferase (n-C16:1), EC 2.3.1.51
   1-hexadec-9-enoyl-sn-glycerol 3-phosphate + Cis-hexadec-9-enoyl-[acyl-carrier protein] (n-C16:1) → Acyl carrier protein + 1,2-dihexadec-9-enoyl-sn-glycerol 3-phosphate  (cytosol)
   Genes: NZ_DS499579_1_193

68. Glycerol-3-phosphate acyltransferase (C18:0), EC 2.3.1.15
   Glycerol 3-phosphate + Octadecanoyl-ACP (n-C18:0ACP) → 1-octadecanoyl-sn-glycerol 3-phosphate + Acyl carrier protein  (cytosol)
   Genes: NZ_DS499577_1_83 or NZ_DS499580_1_21 or NZ_DS499581_1_92

69. Glycerol-3-phosphate acyltransferase (C18:1), EC 2.3.1.15
   Glycerol 3-phosphate + Cis-octadec-11-enoyl-[acyl-carrier protein] (n-C18:1) → 1-octadec-11-enoyl-sn-glycerol 3-phosphate + Acyl carrier protein  (cytosol)
   Genes: NZ_DS499577_1_83 or NZ_DS499580_1_21 or NZ_DS499581_1_92

70. 1-octadec-7-enoyl-sn-glycerol 3-phosphate O-acyltransferase (n-C18:1), EC 2.3.1.51
   1-octadec-11-enoyl-sn-glycerol 3-phosphate + Cis-octadec-11-enoyl-[acyl-carrier protein] (n-C18:1) → Acyl carrier protein + 1,2-dioctadec-11-enoyl-sn-glycerol 3-phosphate  (cytosol)
   Genes: NZ_DS499579_1_193

71. Glycerol-3-phosphate dehydrogenase (NAD), EC 1.1.1.94
   Glycerol 3-phosphate + NAD+ ⇌ Dihydroxyacetone phosphate + H+ + NADH  (cytosol)
   Genes: NZ_DS499581_1_53

72. 2-acyl-glycerophospho-ethanolamine acyltransferase (n-C14:0)
   2-Acyl-sn-glycero-3-phosphoethanolamine (n-C14:0) + ATP + Tetradecanoate (n-C14:0) → AMP + Phosphatidylethanolamine (ditetradecanoyl, n-C14:0) + Diphosphate  (cytosol)
   Genes: NZ_DS499580_1_319

73. 2-acyl-glycerophospho-glycerol acyltransferase (n-C14:0)
   2-Acyl-sn-glycero-3-phosphoglycerol (n-C14:0) + ATP + Tetradecanoate (n-C14:0) → AMP + Phosphatidylglycerol (ditetradecanoyl, n-C14:0) + Diphosphate  (cytosol)
   Genes: NZ_DS499580_1_319

74. Lysophospholipase L2 (2-acylglycerophosphoethanolamine, n-C14:1)
   2-Acyl-sn-glycero-3-phosphoethanolamine (n-C14:1) + H2O → Sn-Glycero-3-phosphoethanolamine + H+ + Tetradecenoate (n-C14:1)  (cytosol)

75. Lysophospholipase L2 (2-acylglycerophosphoglycerol, n-C14:0)
   2-Acyl-sn-glycero-3-phosphoglycerol (n-C14:0) + H2O → Glycerophosphoglycerol + H+ + Tetradecanoate (n-C14:0)  (cytosol)

76. Glycerophosphodiester phosphodiesterase (Glycerophosphoglycerol), EC 3.1.4.46
   Glycerophosphoglycerol + H2O → Glycerol + Glycerol 3-phosphate + H+  (cytosol)

77. Lysophospholipase L2 (2-acylglycerophosphoglycerol, n-C14:1)
   2-Acyl-sn-glycero-3-phosphoglycerol (n-C14:1) + H2O → Glycerophosphoglycerol + H+ + Tetradecenoate (n-C14:1)  (cytosol)

78. Lysophospholipase L2 (2-acylglycerophosphoglycerol, n-C16:0)
   2-Acyl-sn-glycero-3-phosphoglycerol (n-C16:0) + H2O → Glycerophosphoglycerol + H+ + Hexadecanoate (n-C16:0)  (cytosol)

79. 2-acyl-glycerophospho-ethanolamine acyltransferase (n-C16:0), EC 2.3.1.40
   2-Acyl-sn-glycero-3-phosphoethanolamine (n-C16:0) + ATP + Hexadecanoate (n-C16:0) → AMP + Phosphatidylethanolamine (dihexadecanoyl, n-C16:0) + Diphosphate  (cytosol)
   Genes: NZ_DS499580_1_319

80. 2-acyl-glycerophospho-glycerol acyltransferase (n-C16:0)
   2-Acyl-sn-glycero-3-phosphoglycerol (n-C16:0) + ATP + Hexadecanoate (n-C16:0) → AMP + Phosphatidylglycerol (dihexadecanoyl, n-C16:0) + Diphosphate  (cytosol)
   Genes: NZ_DS499580_1_319

81. Lysophospholipase L2 (2-acylglycerophosphoglycerol, n-C16:1)
   2-Acyl-sn-glycero-3-phosphoglycerol (n-C16:1) + H2O → Glycerophosphoglycerol + H+ + Hexadecenoate (n-C16:1)  (cytosol)

82. Lysophospholipase L2 (2-acylglycerophosphoglycerol, n-C18:0)
   2-Acyl-sn-glycero-3-phosphoglycerol (n-C18:0) + H2O → Glycerophosphoglycerol + H+ + Octadecanoate (n-C18:0)  (cytosol)

83. 2-acyl-glycerophospho-ethanolamine acyltransferase (n-C18:0), EC 2.3.1.40
   2-Acyl-sn-glycero-3-phosphoethanolamine (n-C18:0) + ATP + Octadecanoate (n-C18:0) → AMP + Phosphatidylethanolamine (dioctadecanoyl, n-C18:0) + Diphosphate  (cytosol)
   Genes: NZ_DS499580_1_319

84. 2-acyl-glycerophospho-glycerol acyltransferase (n-C18:0)
   2-Acyl-sn-glycero-3-phosphoglycerol (n-C18:0) + ATP + Octadecanoate (n-C18:0) → AMP + Phosphatidylglycerol (dioctadecanoyl, n-C18:0) + Diphosphate  (cytosol)
   Genes: NZ_DS499580_1_319

85. Lysophospholipase L2 (2-acylglycerophosphoglycerol, n-C18:1)
   2-Acyl-sn-glycero-3-phosphoglycerol (n-C18:1) + H2O → Glycerophosphoglycerol + H+ + Octadecenoate (n-C18:1)  (cytosol)

86. Phosphatidate phosphatase (periplasmic, n-C14:0)
   H2O + 1,2-ditetradecanoyl-sn-glycerol 3-phosphate → 1,2-Diacyl-sn-glycerol (ditetradecanoyl, n-C14:0) + Phosphate  (periplasm)

87. Phosphatidate phosphatase (periplasmic, n-C16:0), EC 3.1.3.4
   H2O + 1,2-dihexadecanoyl-sn-glycerol 3-phosphate → 1,2-Diacyl-sn-glycerol (dihexadecanoyl, n-C16:0) + Phosphate  (periplasm)

88. Phosphatidate phosphatase (periplasmic, n-C16:1)
   H2O + 1,2-dihexadec-9-enoyl-sn-glycerol 3-phosphate → 1,2-Diacyl-sn-glycerol (dihexadec-9-enoyl, n-C16:1) + Phosphate  (periplasm)

89. Phosphatidate phosphatase (periplasmic, n-C18:0)
   H2O + 1,2-dioctadecanoyl-sn-glycerol 3-phosphate → 1,2-Diacyl-sn-glycerol (dioctadecanoyl, n-C18:0) + Phosphate  (periplasm)

90. Phosphatidate phosphatase (periplasmic, n-C18:1)
   H2O + 1,2-dioctadec-11-enoyl-sn-glycerol 3-phosphate → 1,2-Diacyl-sn-glycerol (dioctadec-11-enoyl, n-C18:1) + Phosphate  (periplasm)

91. Phosphatidylglycerol phosphate phosphatase (periplasm, n-C14:0), EC 3.1.3.27
   H2O + Phosphatidylglycerophosphate (didodecanoyl, n-C12:0) → Phosphatidylglycerol (didodecanoyl, n-C12:0) + Phosphate  (periplasm)

92. Phospholipase A1 (phosphatidylglycerol, n-C12:0) (periplasm)
   H2O + Phosphatidylglycerol (didodecanoyl, n-C12:0) → 2-Acyl-sn-glycero-3-phosphoglycerol (n-C12:0) + Dodecanoate (n-C12:0) + H+  (periplasm)

93. Phospholipase A2 (phosphatidylglycerol, n-C12:0) (periplasm)
   H2O + Phosphatidylglycerol (didodecanoyl, n-C12:0) → 1-Acyl-sn-glycero-3-phosphoglycerol (n-C12:0) + Dodecanoate (n-C12:0) + H+  (periplasm)

94. Lysophospholipase L1 (2-acylglycerophosphoglycerol, n-C12:0) (periplasm)
   1-Acyl-sn-glycero-3-phosphoglycerol (n-C12:0) + H2O → Dodecanoate (n-C12:0) + Glycerophosphoglycerol + H+  (periplasm)

95. Phosphatidylglycerol phosphate phosphatase (periplasm, n-C14:0)
   H2O + Phosphatidylglycerophosphate (ditetradecanoyl, n-C14:0) → Phosphatidylglycerol (ditetradecanoyl, n-C14:0) + Phosphate  (periplasm)

96. Phospholipase A1 (phosphatidylglycerol, n-C14:0) (periplasm)
   H2O + Phosphatidylglycerol (ditetradecanoyl, n-C14:0) → 2-Acyl-sn-glycero-3-phosphoglycerol (n-C14:0) + H+ + Tetradecanoate (n-C14:0)  (periplasm)

97. Phosphatidylglycerol phosphate phosphatase (periplasm, n-C14:1)
   H2O + Phosphatidylglycerophosphate (ditetradec-7-enoyl, n-C14:1) → Phosphatidylglycerol (ditetradec-7-enoyl, n-C14:1) + Phosphate  (periplasm)

98. Phospholipase A1 (phosphatidylglycerol, n-C14:1) (periplasm)
   H2O + Phosphatidylglycerol (ditetradec-7-enoyl, n-C14:1) → 2-Acyl-sn-glycero-3-phosphoglycerol (n-C14:1) + H+ + Tetradecenoate (n-C14:1)  (periplasm)

99. Phosphatidylglycerol phosphate phosphatase (periplasm, n-C16:0), EC 3.1.3.27
   H2O + Phosphatidylglycerophosphate (dihexadecanoyl, n-C16:0) → Phosphatidylglycerol (dihexadecanoyl, n-C16:0) + Phosphate  (periplasm)

100. Phospholipase A1 (phosphatidylglycerol, n-C16:0) (periplasm)
   H2O + Phosphatidylglycerol (dihexadecanoyl, n-C16:0) → 2-Acyl-sn-glycero-3-phosphoglycerol (n-C16:0) + H+ + Hexadecanoate (n-C16:0)  (periplasm)

101. Phosphatidylglycerol phosphate phosphatase (periplasm, n-C16:1), EC 3.1.3.27
   H2O + Phosphatidylglycerophosphate (dihexadec-9-enoyl, n-C16:1) → Phosphatidylglycerol (dihexadec-9-enoyl, n-C16:1) + Phosphate  (periplasm)

102. Phospholipase A1 (phosphatidylglycerol, n-C16:1) (periplasm)
   H2O + Phosphatidylglycerol (dihexadec-9-enoyl, n-C16:1) → 2-Acyl-sn-glycero-3-phosphoglycerol (n-C16:1) + H+ + Hexadecenoate (n-C16:1)  (periplasm)

103. Phosphatidylglycerol phosphate phosphatase (periplasm, n-C18:0), EC 3.1.3.27
   H2O + Phosphatidylglycerophosphate (dioctadecanoyl, n-C18:0) → Phosphatidylglycerol (dioctadecanoyl, n-C18:0) + Phosphate  (periplasm)

104. Phospholipase A1 (phosphatidylglycerol, n-C18:0) (periplasm)
   H2O + Phosphatidylglycerol (dioctadecanoyl, n-C18:0) → 2-Acyl-sn-glycero-3-phosphoglycerol (n-C18:0) + H+ + Octadecanoate (n-C18:0)  (periplasm)

105. Phosphatidylglycerol phosphate phosphatase (periplasm, n-C18:1), EC 3.1.3.27
   H2O + Phosphatidylglycerophosphate (dioctadec-11-enoyl, n-C18:1) → Phosphatidylglycerol (dioctadec-11-enoyl, n-C18:1) + Phosphate  (periplasm)

106. Phospholipase A1 (phosphatidylglycerol, n-C18:1) (periplasm)
   H2O + Phosphatidylglycerol (dioctadec-11-enoyl, n-C18:1) → 2-Acyl-sn-glycero-3-phosphoglycerol (n-C18:1) + H+ + Octadecenoate (n-C18:1)  (periplasm)

107. Phospholipase A1 (phosphatidylethanolamine, n-C12:0) (periplasm)
   H2O + Phosphatidylethanolamine (didodecanoyl, n-C12:0) → 2-Acyl-sn-glycero-3-phosphoethanolamine (n-C12:0) + Dodecanoate (n-C12:0) + H+  (periplasm)

108. Phospholipase A1 (phosphatidylethanolamine, n-C14:0) (periplasm)
   H2O + Phosphatidylethanolamine (ditetradecanoyl, n-C14:0) → 2-Acyl-sn-glycero-3-phosphoethanolamine (n-C14:0) + H+ + Tetradecanoate (n-C14:0)  (periplasm)

109. Phospholipase A1 (phosphatidylethanolamine, n-C14:1) (periplasm)
   H2O + Phosphatidylethanolamine (ditetradec-7-enoyl, n-C14:1) → 2-Acyl-sn-glycero-3-phosphoethanolamine (n-C14:1) + H+ + Tetradecenoate (n-C14:1)  (periplasm)

110. Phospholipase A1 (phosphatidylethanolamine, n-C18:1) (periplasm)
   H2O + Phosphatidylethanolamine (dioctadec-11-enoyl, n-C18:1) → 2-Acyl-sn-glycero-3-phosphoethanolamine (n-C18:1) + H+ + Octadecenoate (n-C18:1)  (periplasm)

111. Phospholipase A2 (phosphatidate, n-C12:0) (periplasm), EC 3.1.1.4
   H2O + 1,2-didodecanoyl-sn-glycerol 3-phosphate → 1-dodecanoyl-sn-glycerol 3-phosphate + Dodecanoate (n-C12:0) + H+  (periplasm)

112. Lysophospholipase L1 (2-acylglycerophosphotidate, n-C12:0) (periplasm), EC 3.1.1.5
   1-dodecanoyl-sn-glycerol 3-phosphate + H2O → Dodecanoate (n-C12:0) + Glycerol 3-phosphate + H+  (periplasm)

113. Phospholipase A2 (phosphatidate, n-C14:1) (periplasm), EC 3.1.1.4
   H2O + 1,2-ditetradec-7-enoyl-sn-glycerol 3-phosphate → 1-tetradec-7-enoyl-sn-glycerol 3-phosphate + H+ + Tetradecenoate (n-C14:1)  (periplasm)

114. Lysophospholipase L1 (2-acylglycerophosphotidate, n-C14:1) (periplasm), EC 3.1.1.5
   1-tetradec-7-enoyl-sn-glycerol 3-phosphate + H2O → Glycerol 3-phosphate + H+ + Tetradecenoate (n-C14:1)  (periplasm)

115. Phospholipase A2 (phosphatidylethanolamine, n-C12:0) (periplasm)
   H2O + Phosphatidylethanolamine (didodecanoyl, n-C12:0) → 1-Acyl-sn-glycero-3-phosphoethanolamine (n-C12:0) + Dodecanoate (n-C12:0) + H+  (periplasm)

116. Lysophospholipase L1 (2-acylglycerophosphoethanolamine, n-C12:0) (periplasm)
   1-Acyl-sn-glycero-3-phosphoethanolamine (n-C12:0) + H2O → Dodecanoate (n-C12:0) + Sn-Glycero-3-phosphoethanolamine + H+  (periplasm)

117. Phospholipase A2 (phosphatidylethanolamine, n-C16:0) (periplasm)
   H2O + Phosphatidylethanolamine (dihexadecanoyl, n-C16:0) → 1-Acyl-sn-glycero-3-phosphoethanolamine (n-C16:0) + H+ + Hexadecanoate (n-C16:0)  (periplasm)

118. Lysophospholipase L1 (2-acylglycerophosphoethanolamine, n-C16:0) (periplasm)
   1-Acyl-sn-glycero-3-phosphoethanolamine (n-C16:0) + H2O → Sn-Glycero-3-phosphoethanolamine + H+ + Hexadecanoate (n-C16:0)  (periplasm)

119. Phospholipase A2 (phosphatidylethanolamine, n-C18:0) (periplasm)
   H2O + Phosphatidylethanolamine (dioctadecanoyl, n-C18:0) → 1-Acyl-sn-glycero-3-phosphoethanolamine (n-C18:0) + H+ + Octadecanoate (n-C18:0)  (periplasm)

120. Lysophospholipase L1 (2-acylglycerophosphoethanolamine, n-C18:0) (periplasm)
   1-Acyl-sn-glycero-3-phosphoethanolamine (n-C18:0) + H2O → Sn-Glycero-3-phosphoethanolamine + H+ + Octadecanoate (n-C18:0)  (periplasm)

Subsystem: Glycerophospholipid metabolism